Opitutus_sp_GAS368 (AuReMe/HoloInteract): starch biosynthesis
Organism: Opitutus sp. GAS368
6 reactions and 6 genes.

- H+ + α-D-glucopyranose 1-phosphate + ATP → ADP-α-D-glucose + diphosphate in the cytosol. glucose-1-phosphate adenylyltransferase, encoded by BLU29_RS15140.
- ADP-α-D-glucose + a (1→4)-α-D-glucan ⇌ ADP + a (1→4)-α-D-glucan in the cytosol. glycogen synthase GlgA, encoded by (BLU29_RS09225) or (BLU29_RS16895).
- a (1→4)-α-D-glucan → a (1,6)-α-D-glucosyl-(1,4)-α-glucan in the cytosol. 1,4-alpha-glucan branching protein GlgB, encoded by BLU29_RS15705.
- α-D-glucose 6-phosphate ⇌ β-D-fructofuranose 6-phosphate in the cytosol. glucose-6-phosphate isomerase, encoded by BLU29_RS15975.
- α-D-glucopyranose 1-phosphate ⇌ D-glucopyranose 6-phosphate in the cytosol. phospho-sugar mutase, encoded by BLU29_RS15030.
- α-amylose → amylopectin in the cytosol. 1,4-alpha-glucan branching protein GlgB, encoded by BLU29_RS15705.